A KEGG organism pathway
Organism: Synechococcus sp. KORDI-49 (Prokaryotes > Bacteria > Cyanobacteriota > Synechococcus) (part 2 of 3)
The steps and any description are KEGG's general ones. This genome's genes are matched to them by orthology.

[Reaction sequence 14 (genes listed for only part of it)]
7. L-Serine + Glyoxylate <=> Hydroxypyruvate + Glycine (R00588, EC 2.6.1.45). Catalysed by alanine-glyoxylate transaminase / serine-glyoxylate transaminase / serine-pyruvate transaminase: KR49_02915.
8. Hydroxypyruvate <=> D-Glycerate. Reaction R01388 or R01392. No gene is listed for this step.
9. D-Glycerate <=> 3-Phospho-D-glycerate. ATP + D-Glycerate <=> ADP + 3-Phospho-D-glycerate (R01514, EC 2.7.1.31). Catalysed by D-glycerate 3-kinase: KR49_02300.
10. From the product of step 7: Glycine <=> Ammonia. Glycine + Tetrahydrofolate + NAD+ <=> 5,10-Methylenetetrahydrofolate + Ammonia + CO2 + NADH + H+ (R01221, EC 1.4.1.27). Catalysed by glycine cleavage system P protein (glycine dehydrogenase): KR49_08185; dihydrolipoyl dehydrogenase: KR49_13665; glycine cleavage system T protein (aminomethyltransferase): KR49_08410; glycine cleavage system H protein: KR49_08190.

[Reaction sequence 15 (genes listed for only part of it)]
1. Phosphoenolpyruvate + D-Erythrose 4-phosphate <=> 2-Dehydro-3-deoxy-D-arabino-heptonate 7-phosphate. Phosphoenolpyruvate + D-Erythrose 4-phosphate + H2O <=> 2-Dehydro-3-deoxy-D-arabino-heptonate 7-phosphate + Orthophosphate (R01826, EC 2.5.1.54). Catalysed by 3-deoxy-7-phosphoheptulonate synthase: KR49_08770.
2. 2-Dehydro-3-deoxy-D-arabino-heptonate 7-phosphate <=> 3-Dehydroquinate. 2-Dehydro-3-deoxy-D-arabino-heptonate 7-phosphate <=> 3-Dehydroquinate + Orthophosphate (R03083, EC 4.2.3.4). Catalysed by 3-dehydroquinate synthase: KR49_01740.
3. 3-Dehydroquinate <=> 3-Dehydroshikimate. 3-Dehydroquinate <=> 3-Dehydroshikimate + H2O (R03084, EC 4.2.1.10). Catalysed by 3-dehydroquinate dehydratase II: KR49_11575.
4. 3-Dehydroshikimate <=> Shikimate. Reaction R02413. No gene is listed for this step.
5. Shikimate <=> Shikimate 3-phosphate. ATP + Shikimate <=> ADP + Shikimate 3-phosphate (R02412, EC 2.7.1.71). Catalysed by shikimate kinase: KR49_07300.
6. Shikimate 3-phosphate <=> 5-O-(1-Carboxyvinyl)-3-phosphoshikimate. Phosphoenolpyruvate + Shikimate 3-phosphate <=> Orthophosphate + 5-O-(1-Carboxyvinyl)-3-phosphoshikimate (R03460, EC 2.5.1.19). Catalysed by 3-phosphoshikimate 1-carboxyvinyltransferase: KR49_03270.
7. 5-O-(1-Carboxyvinyl)-3-phosphoshikimate <=> Chorismate. 5-O-(1-Carboxyvinyl)-3-phosphoshikimate <=> Chorismate + Orthophosphate (R01714, EC 4.2.3.5). Catalysed by chorismate synthase: KR49_10510.

[Reaction sequence 16]
1. Chorismate <=> Anthranilate. Chorismate + Ammonia <=> Anthranilate + Pyruvate + H2O (R00985, EC 4.1.3.27). Catalysed by anthranilate synthase component I: KR49_11065. Alternatively: Chorismate + L-Glutamine <=> Anthranilate + Pyruvate + L-Glutamate (R00986, EC 4.1.3.27). Catalysed by anthranilate synthase component I: KR49_11065.
2. Anthranilate <=> N-(5-Phospho-D-ribosyl)anthranilate. N-(5-Phospho-D-ribosyl)anthranilate + Diphosphate <=> Anthranilate + 5-Phospho-alpha-D-ribose 1-diphosphate (R01073, EC 2.4.2.18). Catalysed by anthranilate phosphoribosyltransferase: KR49_03160.
3. N-(5-Phospho-D-ribosyl)anthranilate <=> 1-(2-Carboxyphenylamino)-1-deoxy-D-ribulose 5-phosphate (R03509, EC 5.3.1.24). Catalysed by phosphoribosylanthranilate isomerase: KR49_12770.
4. 1-(2-Carboxyphenylamino)-1-deoxy-D-ribulose 5-phosphate <=> Indoleglycerol phosphate. 1-(2-Carboxyphenylamino)-1-deoxy-D-ribulose 5-phosphate <=> Indoleglycerol phosphate + CO2 + H2O (R03508, EC 4.1.1.48). Catalysed by indole-3-glycerol phosphate synthase: KR49_13670.
5. Indoleglycerol phosphate <=> L-Tryptophan. L-Serine + Indoleglycerol phosphate <=> L-Tryptophan + D-Glyceraldehyde 3-phosphate + H2O (R02722, EC 4.2.1.20). Catalysed by tryptophan synthase alpha chain: trpA (KR49_00395); tryptophan synthase beta chain: KR49_07680.

[Reaction sequence 17 (genes listed for only part of it)]
1. Ammonia <=> L-Glutamine. ATP + L-Glutamate + Ammonia <=> ADP + Orthophosphate + L-Glutamine (R00253, EC 6.3.1.2). Catalysed by glutamine synthetase: KR49_02925.
2. L-Glutamine <=> Carbamoyl phosphate. 2 ATP + L-Glutamine + HCO3- + H2O <=> 2 ADP + Orthophosphate + L-Glutamate + Carbamoyl phosphate (R00575, EC 6.3.5.5). Catalysed by carbamoyl-phosphate synthase large subunit: carB (KR49_04230); carbamoyl-phosphate synthase small subunit: KR49_03155.
3. Carbamoyl phosphate <=> L-Citrulline. Carbamoyl phosphate + L-Ornithine <=> Orthophosphate + L-Citrulline (R01398, EC 2.1.3.3). Catalysed by ornithine carbamoyltransferase: KR49_00200.
4. L-Citrulline <=> N-(L-Arginino)succinate. ATP + L-Citrulline + L-Aspartate <=> AMP + Diphosphate + N-(L-Arginino)succinate (R01954, EC 6.3.4.5). Catalysed by argininosuccinate synthase: KR49_08845.
5. N-(L-Arginino)succinate <=> L-Arginine. N-(L-Arginino)succinate <=> Fumarate + L-Arginine (R01086, EC 4.3.2.1). Catalysed by argininosuccinate lyase: KR49_08975.
6. L-Arginine <=> CO2 + Ammonia. Reaction R13308. No gene is listed for this step.

[Reaction sequence 18 (genes listed for only part of it)]
1. D-Glucose 1-phosphate <=> ADP-glucose. ATP + D-Glucose 1-phosphate <=> Diphosphate + ADP-glucose (R00948, EC 2.7.7.27). Catalysed by glucose-1-phosphate adenylyltransferase: glgC (KR49_02725).
2. ADP-glucose <=> Amylose. ADP-glucose + Amylose <=> ADP + Amylose (R02421, EC 2.4.1.21). Catalysed by starch synthase: KR49_03305.
3. Amylose <=> Starch (R02110, EC 2.4.1.18). Catalysed by 1,4-alpha-glucan branching enzyme: KR49_00520; 1,4-alpha-glucan branching enzyme: KR49_04880.
4. Starch <=> Maltodextrin. Starch + n H2O <=> (n+1) Maltodextrin (R11261, EC 3.2.1.68). Catalysed by isoamylase: KR49_05720.
5. Maltodextrin <=> 1-alpha-D-[(1->4)-alpha-D-Glucosyl](n-1)-alpha-D-glucopyranoside. Reaction R01824. No gene is listed for this step.
6. 1-alpha-D-[(1->4)-alpha-D-Glucosyl](n-1)-alpha-D-glucopyranoside <=> alpha,alpha-Trehalose. Reaction R11256. No gene is listed for this step.

[Reaction sequence 19]
1. Chorismate <=> Prephenate (R01715, EC 5.4.99.5). Catalysed by chorismate mutase: KR49_11985.
2. Prephenate <=> Phenylpyruvate. Prephenate <=> Phenylpyruvate + H2O + CO2 (R01373, EC 4.2.1.51). Catalysed by prephenate dehydratase: KR49_10585.
3. Phenylpyruvate <=> L-Phenylalanine. L-Phenylalanine + 2-Oxoglutarate <=> Phenylpyruvate + L-Glutamate (R00694, EC 2.6.1.1, 2.6.1.9). Catalysed by aspartate aminotransferase: KR49_02500; histidinol-phosphate aminotransferase: KR49_07845.

[Reaction sequence 20]
1. Dimethylallyl diphosphate + Isopentenyl diphosphate <=> Geranyl diphosphate. Dimethylallyl diphosphate + Isopentenyl diphosphate <=> Diphosphate + Geranyl diphosphate (R01658, EC 2.5.1.1). Catalysed by geranylgeranyl diphosphate synthase, type II: KR49_04805.
2. Geranyl diphosphate + Isopentenyl diphosphate <=> trans,trans-Farnesyl diphosphate. Geranyl diphosphate + Isopentenyl diphosphate <=> Diphosphate + trans,trans-Farnesyl diphosphate (R02003, EC 2.5.1.10). Catalysed by geranylgeranyl diphosphate synthase, type II: KR49_04805.
3. trans,trans-Farnesyl diphosphate + Isopentenyl diphosphate <=> Geranylgeranyl diphosphate. trans,trans-Farnesyl diphosphate + Isopentenyl diphosphate <=> Diphosphate + Geranylgeranyl diphosphate (R02061, EC 2.5.1.29). Catalysed by geranylgeranyl diphosphate synthase, type II: KR49_04805.

[Reaction sequence 21 (genes listed for only part of it)]
1. L-Valine <=> 3-Methyl-2-oxobutanoic acid. Reaction R01214 (KR49_02125), as in step 5 of reaction sequence 2.
2. 3-Methyl-2-oxobutanoic acid <=> 2-Dehydropantoate. 5,10-Methylenetetrahydrofolate + 3-Methyl-2-oxobutanoic acid + H2O <=> Tetrahydrofolate + 2-Dehydropantoate (R01226, EC 2.1.2.11). Catalysed by 3-methyl-2-oxobutanoate hydroxymethyltransferase: KR49_13565.
3. 2-Dehydropantoate <=> (R)-Pantoate. Reaction R02472. No gene is listed for this step.
4. New starting compound: L-Aspartate <=> beta-Alanine. Reaction R00489. No gene is listed for this step.
5. (R)-Pantoate + beta-Alanine <=> Pantothenate. ATP + (R)-Pantoate + beta-Alanine <=> AMP + Diphosphate + Pantothenate (R02473, EC 6.3.2.1). Catalysed by pantoate ligase / CMP/dCMP kinase: KR49_11150.

[Further reactions]
  2-Methyl-6-phytylquinol <=> 2,3-Dimethyl-5-phytylquinol. 2-Methyl-6-phytylquinol + S-Adenosyl-L-methionine <=> 2,3-Dimethyl-5-phytylquinol + S-Adenosyl-L-homocysteine (R07501, EC 2.1.1.295). Catalysed by MPBQ/MSBQ methyltransferase: KR49_10590.
  6-Geranylgeranyl-2-methylbenzene-1,4-diol <=> 6-Geranylgeranyl-2,3-dimethylbenzene-1,4-diol. S-Adenosyl-L-methionine + 6-Geranylgeranyl-2-methylbenzene-1,4-diol <=> S-Adenosyl-L-homocysteine + 6-Geranylgeranyl-2,3-dimethylbenzene-1,4-diol (R10710, EC 2.1.1.295). Catalysed by MPBQ/MSBQ methyltransferase: KR49_10590.
  trans-Anhydromevalonate 5-phosphate <=> Isopentenyl phosphate. trans-Anhydromevalonate 5-phosphate <=> Isopentenyl phosphate + CO2 (R12895, EC 4.1.1.126). Catalysed by flavin prenyltransferase: KR49_02345.
  Chorismate <=> 4-Hydroxybenzoate. 4-Hydroxybenzoate + Pyruvate <=> Chorismate (R01302, EC 4.1.3.40). Catalysed by chorismate lyase: KR49_08230.
  4-Hydroxybenzoate + all-trans-Polyprenyl diphosphate <=> 4-Hydroxy-3-polyprenylbenzoate. all-trans-Polyprenyl diphosphate + 4-Hydroxybenzoate <=> 4-Hydroxy-3-polyprenylbenzoate + Diphosphate (R05000, EC 2.5.1.39). Catalysed by 4-hydroxybenzoate polyprenyltransferase: KR49_12185.
  4-Hydroxy-3-polyprenylbenzoate <=> 2-Polyprenylphenol. 2-Polyprenylphenol + CO2 <=> 4-Hydroxy-3-polyprenylbenzoate (R04985, EC 4.1.1.98). Catalysed by 4-hydroxy-3-polyprenylbenzoate decarboxylase: KR49_03265; flavin prenyltransferase: KR49_02345.
  2-Polyprenyl-6-methoxyphenol <=> 2-Methoxy-6-all-trans-polyprenyl-1,4-benzoquinol. 2-Polyprenyl-6-methoxyphenol + Oxygen <=> 2-Methoxy-6-all-trans-polyprenyl-1,4-benzoquinol + H2O (R12658, EC 1.14.13.-). Catalysed by 2-octaprenyl-6-methoxyphenol hydroxylase: KR49_04300.
  D-Fructose 6-phosphate <=> D-Mannose 6-phosphate. D-Mannose 6-phosphate <=> D-Fructose 6-phosphate (R00772, EC 5.3.1.8). Catalysed by mannose-6-phosphate isomerase: KR49_03685; mannose-1-phosphate guanylyltransferase / mannose-6-phosphate isomerase: cpsB (KR49_09665).
  D-Mannose 1-phosphate <=> GDP-mannose. GTP + D-Mannose 1-phosphate <=> Diphosphate + GDP-mannose (R00885, EC 2.7.7.13). Catalysed by mannose-1-phosphate guanylyltransferase / mannose-6-phosphate isomerase: cpsB.
  Uroporphyrinogen III <=> Precorrin 2. 2 S-Adenosyl-L-methionine + Uroporphyrinogen III <=> 2 S-Adenosyl-L-homocysteine + Precorrin 2 (R03194, EC 2.1.1.107). Catalysed by uroporphyrin-III C-methyltransferase: KR49_08690.
  Anthraniloyl-CoA <=> 2-Methylquinolin-4-ol. Anthraniloyl-CoA + 2 Malonyl-CoA <=> 2-Methylquinolin-4-ol + 3 CO2 + 3 CoA (R12049, EC 2.3.1.-). Catalysed by acyl carrier protein: KR49_06565, KR49_09645.
  Indoleglycerol phosphate <=> Indole. Indoleglycerol phosphate <=> Indole + D-Glyceraldehyde 3-phosphate (R02340, EC 4.2.1.20). Catalysed by tryptophan synthase alpha chain: trpA; tryptophan synthase beta chain: KR49_07680.
  L-Methionine <=> S-Adenosyl-L-methionine. Orthophosphate + Diphosphate + S-Adenosyl-L-methionine <=> ATP + L-Methionine + H2O (R00177, EC 2.5.1.6). Catalysed by S-adenosylmethionine synthetase: KR49_11370.
  Acetyl-CoA + Oxaloacetate <=> Citrate. Citrate + CoA <=> Acetyl-CoA + H2O + Oxaloacetate (R00351, EC 2.3.3.5). Catalysed by 2-methylcitrate synthase: KR49_07655.
  Citrate <=> cis-Aconitate. Citrate <=> cis-Aconitate + H2O (R01325, EC 4.2.1.3). Catalysed by aconitate hydratase 2 / 2-methylisocitrate dehydratase: KR49_08775.
  cis-Aconitate <=> Isocitrate. Isocitrate <=> cis-Aconitate + H2O (R01900, EC 4.2.1.3). Catalysed by aconitate hydratase 2 / 2-methylisocitrate dehydratase: KR49_08775.
  delta-Carotene <=> alpha-Carotene (R06962, EC 5.5.1.19). Catalysed by lycopene beta-cyclase: KR49_04885.
  beta-Carotene <=> Echinenone. beta-Carotene + 2 Reduced acceptor + 2 Oxygen <=> Echinenone + 2 Acceptor + 3 H2O (R05345, EC 1.14.99.63). Catalysed by beta-carotene/zeaxanthin 4-ketolase: KR49_01350.
  Echinenone <=> Canthaxanthin. Echinenone + 2 Reduced acceptor + 2 Oxygen <=> Canthaxanthin + 2 Acceptor + 3 H2O (R07563, EC 1.14.99.63). Catalysed by beta-carotene/zeaxanthin 4-ketolase: KR49_01350.
  L-Arogenate <=> L-Tyrosine. L-Arogenate + NADP+ <=> L-Tyrosine + CO2 + NADPH + H+ (R00733, EC 1.3.1.78). Catalysed by arogenate dehydrogenase (NADP+): KR49_10995.
  L-Arogenate <=> L-Phenylalanine. L-Arogenate <=> L-Phenylalanine + H2O + CO2 (R00691, EC 4.2.1.51). Catalysed by prephenate dehydratase: KR49_10585.
  2-Methyl-6-solanyl-1,4-benzoquinol <=> Plastoquinol-9. S-Adenosyl-L-methionine + 2-Methyl-6-solanyl-1,4-benzoquinol <=> S-Adenosyl-L-homocysteine + Plastoquinol-9 (R10709, EC 2.1.1.295). Catalysed by MPBQ/MSBQ methyltransferase: KR49_10590.
  L-Histidine => Hercynine. L-Histidine + 3 S-Adenosyl-L-methionine + H+ <=> Hercynine + 3 S-Adenosyl-L-homocysteine (R01169, EC 2.1.1.44). Catalysed by L-histidine Nalpha-methyltransferase: KR49_09575.
  trans,trans-Farnesyl diphosphate <=> di-trans,poly-cis-Undecaprenyl diphosphate. trans,trans-Farnesyl diphosphate + 8 Isopentenyl diphosphate <=> di-trans,poly-cis-Undecaprenyl diphosphate + 8 Diphosphate (R06447, EC 2.5.1.31). Catalysed by undecaprenyl diphosphate synthase: KR49_03565.
  Acyl-carrier protein + Malonyl-CoA <=> Malonyl-[acyl-carrier protein]. Malonyl-CoA + Acyl-carrier protein <=> CoA + Malonyl-[acyl-carrier protein] (R01626, EC 2.3.1.39). Catalysed by [acyl-carrier-protein] S-malonyltransferase: KR49_07525.
  Acetyl-CoA <=> Malonyl-CoA. ATP + Acetyl-CoA + HCO3- <=> ADP + Orthophosphate + Malonyl-CoA (R00742, EC 6.4.1.2). Catalysed by acetyl-CoA carboxylase, biotin carboxylase subunit: KR49_06785; acetyl-CoA carboxylase carboxyl transferase subunit alpha: KR49_12755; acetyl-CoA carboxylase carboxyl transferase subunit beta: KR49_04450; acetyl-CoA carboxylase biotin carboxyl carrier protein: KR49_09070.
  Acetaldehyde <=> Acetate. Acetaldehyde + NAD+ + H2O <=> Acetate + NADH + H+ (R00710, EC 1.2.1.3). Catalysed by aldehyde dehydrogenase (NAD+): KR49_11540.
  Acetate <=> Acetyl-CoA. ATP + Acetate + CoA <=> AMP + Diphosphate + Acetyl-CoA (R00235, EC 6.2.1.1). Catalysed by acetyl-CoA synthetase: KR49_03230.
  cis-beta-D-Glucosyl-2-hydroxycinnamate <=> cis-2-Hydroxycinnamate. cis-beta-D-Glucosyl-2-hydroxycinnamate + H2O <=> cis-2-Hydroxycinnamate + D-Glucose (R04998, EC 3.2.1.21). Catalysed by beta-glucosidase: KR49_07335.
  Malonyl-CoA <=> Dodecanoyl-[acyl-carrier protein]. Malonyl-CoA + Acetyl-CoA <=> Dodecanoyl-[acyl-carrier protein] (R11671). Catalysed by 3-oxoacyl-[acyl-carrier protein] reductase: KR49_12160; enoyl-[acyl-carrier protein] reductase I: KR49_10060; [acyl-carrier-protein] S-malonyltransferase: KR49_07525.
  L-Aspartate <=> Oxaloacetate. L-Aspartate + 2-Oxoglutarate <=> Oxaloacetate + L-Glutamate (R00355, EC 2.6.1.1). Catalysed by aspartate aminotransferase: KR49_02500.
  Pyruvate <=> Phosphoenolpyruvate. ATP + Pyruvate <=> ADP + Phosphoenolpyruvate (R00200, EC 2.7.1.40). Catalysed by pyruvate kinase: KR49_01815.
  Pyruvate <=> Acetyl-CoA. Pyruvate + CoA + NAD+ <=> Acetyl-CoA + CO2 + NADH + H+ (R00209, EC 1.2.1.104). Catalysed by pyruvate dehydrogenase E1 component subunit alpha: KR49_13715; pyruvate dehydrogenase E1 component subunit beta: KR49_03000; dihydrolipoyl dehydrogenase: KR49_13665; pyruvate dehydrogenase E2 component (dihydrolipoyllysine-residue acetyltransferase): KR49_05210.
  4-Coumarate <=> 4-Hydroxystyrene. 4-Coumarate <=> 4-Hydroxystyrene + CO2 (R02952, EC 4.1.1.102). Catalysed by flavin prenyltransferase: KR49_02345.
  L-Tyrosine <=> 3-(4-Hydroxyphenyl)pyruvate. L-Tyrosine + 2-Oxoglutarate <=> 3-(4-Hydroxyphenyl)pyruvate + L-Glutamate (R00734, EC 2.6.1.1, 2.6.1.9). Catalysed by aspartate aminotransferase: KR49_02500; histidinol-phosphate aminotransferase: KR49_07845.
  Geranylgeranyl diphosphate <=> Phytyl diphosphate. Geranylgeranyl diphosphate + 3 H+ + 3 NADPH <=> Phytyl diphosphate + 3 NADP+ (R02063, EC 1.3.1.83). Catalysed by geranylgeranyl diphosphate/geranylgeranyl-bacteriochlorophyllide a reductase: KR49_02790.
  Geranylgeranyl diphosphate <=> all-trans-Nonaprenyl diphosphate. Geranylgeranyl diphosphate + 5 Isopentenyl diphosphate <=> all-trans-Nonaprenyl diphosphate + 5 Diphosphate (R09251, EC 2.5.1.85). Catalysed by all-trans-nonaprenyl-diphosphate synthase: KR49_03240.
  all-trans-Neurosporene <=> beta-Zeacarotene (R04801, EC 5.5.1.19). Catalysed by lycopene beta-cyclase: KR49_04885.
  Dimethylallyl diphosphate <=> tRNA containing 6-isopentenyladenosine. Dimethylallyl diphosphate + tRNA adenine <=> Diphosphate + tRNA containing 6-isopentenyladenosine (R01122, EC 2.5.1.75). Catalysed by tRNA dimethylallyltransferase: KR49_09450.
  Dimethylallyl diphosphate <=> 1-Hydroxy-2-methyl-2-butenyl 4-diphosphate. Dimethylallyl diphosphate + 2 Oxidized ferredoxin + H2O <=> 1-Hydroxy-2-methyl-2-butenyl 4-diphosphate + 2 Reduced ferredoxin + 2 H+ (R08210, EC 1.17.7.4). Catalysed by 4-hydroxy-3-methylbut-2-en-1-yl diphosphate reductase: KR49_10195.
  L-Valine <=> 3-Methyl-2-oxobutanoic acid. L-Valine + H2O + NAD+ <=> 3-Methyl-2-oxobutanoic acid + Ammonia + NADH + H+ (R01434, EC 1.4.1.9). Catalysed by leucine dehydrogenase: KR49_10090.
  L-Isoleucine <=> (S)-3-Methyl-2-oxopentanoic acid. L-Isoleucine + NAD+ + H2O <=> (S)-3-Methyl-2-oxopentanoic acid + Ammonia + NADH + H+ (R02196, EC 1.4.1.9). Catalysed by leucine dehydrogenase: KR49_10090.
  2-Oxoglutarate <=> Succinyl-CoA. 2-Oxoglutarate + CoA + NAD+ <=> Succinyl-CoA + CO2 + NADH + H+ (R08549, EC 1.2.1.105). Catalysed by dihydrolipoyl dehydrogenase: KR49_13665.
  L-Glutamate <=> L-Glutamyl 5-phosphate. ATP + L-Glutamate <=> ADP + L-Glutamyl 5-phosphate (R00239, EC 2.7.2.11). Catalysed by glutamate 5-kinase: KR49_04480.
  L-Glutamate <=> N-Acetyl-L-glutamate. Acetyl-CoA + L-Glutamate <=> CoA + N-Acetyl-L-glutamate (R00259, EC 2.3.1.1). Catalysed by glutamate N-acetyltransferase / amino-acid N-acetyltransferase: KR49_08075.
  N-Acetyl-L-glutamate <=> N-Acetyl-L-glutamate 5-phosphate. ATP + N-Acetyl-L-glutamate <=> ADP + N-Acetyl-L-glutamate 5-phosphate (R02649, EC 2.7.2.8). Catalysed by acetylglutamate kinase: KR49_12530.
  Links L-2,4-Diaminobutanoate and 1,3-Diaminopropane. L-2,4-Diaminobutanoate <=> 1,3-Diaminopropane + CO2 (R07650, EC 4.1.1.86). Catalysed by L-2,4-diaminobutyrate decarboxylase: KR49_02905.
  Uroporphyrinogen I <=> Coproporphyrinogen I. Uroporphyrinogen I <=> Coproporphyrinogen I + 4 CO2 (R04972, EC 4.1.1.37). Catalysed by uroporphyrinogen decarboxylase: KR49_00515.
  Protoporphyrin <=> Magnesium protoporphyrin. ATP + Protoporphyrin + Magnesium cation + H2O <=> ADP + Orthophosphate + Magnesium protoporphyrin + 2 H+ (R03877, EC 6.6.1.1). Catalysed by magnesium chelatase subunit H: KR49_04280; magnesium chelatase subunit D: KR49_10015; magnesium chelatase subunit I: KR49_04940.
  Magnesium protoporphyrin <=> Magnesium protoporphyrin monomethyl ester. S-Adenosyl-L-methionine + Magnesium protoporphyrin <=> S-Adenosyl-L-homocysteine + Magnesium protoporphyrin monomethyl ester (R04237, EC 2.1.1.11). Catalysed by magnesium-protoporphyrin O-methyltransferase: KR49_07715.
  Magnesium protoporphyrin monomethyl ester <=> 13(1)-Hydroxy-magnesium-protoporphyrin IX 13-monomethyl ester. Magnesium protoporphyrin monomethyl ester + NADPH + H+ + Oxygen <=> 13(1)-Hydroxy-magnesium-protoporphyrin IX 13-monomethyl ester + NADP+ + H2O (R06265, EC 1.14.13.81). Catalysed by magnesium-protoporphyrin IX monomethyl ester (oxidative) cyclase: KR49_02360.
  13(1)-Hydroxy-magnesium-protoporphyrin IX 13-monomethyl ester <=> 13(1)-Oxo-magnesium-protoporphyrin IX 13-monomethyl ester. 13(1)-Hydroxy-magnesium-protoporphyrin IX 13-monomethyl ester + NADPH + H+ + Oxygen <=> 13(1)-Oxo-magnesium-protoporphyrin IX 13-monomethyl ester + NADP+ + 2 H2O (R06266, EC 1.14.13.81). Catalysed by magnesium-protoporphyrin IX monomethyl ester (oxidative) cyclase: KR49_02360.
  13(1)-Oxo-magnesium-protoporphyrin IX 13-monomethyl ester <=> Divinylprotochlorophyllide. 13(1)-Oxo-magnesium-protoporphyrin IX 13-monomethyl ester + NADPH + H+ + Oxygen <=> Divinylprotochlorophyllide + NADP+ + 2 H2O (R06267, EC 1.14.13.81). Catalysed by magnesium-protoporphyrin IX monomethyl ester (oxidative) cyclase: KR49_02360.
  Biliverdin <=> (3Z)-Phycocyanobilin. Biliverdin + 4 Reduced ferredoxin <=> (3Z)-Phycocyanobilin + 4 Oxidized ferredoxin (R05817, EC 1.3.7.5). Catalysed by phycocyanobilin:ferredoxin oxidoreductase: KR49_02860.
  Biliverdin <=> 15,16-Dihydrobiliverdin. Biliverdin + Reduced ferredoxin <=> 15,16-Dihydrobiliverdin + Oxidized ferredoxin (R05818, EC 1.3.7.2). Catalysed by 15,16-dihydrobiliverdin:ferredoxin oxidoreductase: KR49_11190.
  15,16-Dihydrobiliverdin <=> (3Z)-Phycoerythrobilin. 15,16-Dihydrobiliverdin + Reduced ferredoxin <=> (3Z)-Phycoerythrobilin + Oxidized ferredoxin (R05819, EC 1.3.7.3). Catalysed by phycoerythrobilin:ferredoxin oxidoreductase: KR49_11185.
  Heme <=> Heme O. Heme + H2O + trans,trans-Farnesyl diphosphate <=> Heme O + Diphosphate (R07411, EC 2.5.1.141). Catalysed by heme o synthase: KR49_12125.
  Heme O <=> Heme A. Heme O + H2O + 2 Acceptor <=> Heme A + 2 Reduced acceptor (R07412, EC 1.17.99.9). Catalysed by heme a synthase: KR49_12120.
  Heme <=> Biliverdin. Heme + 6 Reduced ferredoxin + 3 Oxygen + 6 H+ <=> Biliverdin + Fe2+ + CO + 6 Oxidized ferredoxin + 3 H2O (R11579, EC 1.14.15.20). Catalysed by heme oxygenase (biliverdin-producing, ferredoxin): KR49_09805.
  3-Phospho-D-glycerate <=> 3-Phospho-D-glyceroyl phosphate. ATP + 3-Phospho-D-glycerate <=> ADP + 3-Phospho-D-glyceroyl phosphate (R01512, EC 2.7.2.3). Catalysed by phosphoglycerate kinase: pgk (KR49_07900).
  3-Phospho-D-glycerate <=> 3-Phosphonooxypyruvate. 3-Phospho-D-glycerate + NAD+ <=> 3-Phosphonooxypyruvate + NADH + H+ (R01513, EC 1.1.1.95). Catalysed by D-3-phosphoglycerate dehydrogenase / 2-oxoglutarate reductase: KR49_06085.
  L-Serine <=> Pyruvate. L-Serine <=> Pyruvate + Ammonia (R00220, EC 4.3.1.19). Catalysed by threonine dehydratase: KR49_01840.
  L-Cystathionine <=> L-Cysteine. L-Cystathionine + H2O <=> L-Cysteine + Ammonia + 2-Oxobutanoate (R01001, EC 4.4.1.1). Catalysed by cystathionine gamma-lyase: KR49_05190.
  L-Homocysteine <=> L-Methionine. 5-Methyltetrahydrofolate + L-Homocysteine <=> Tetrahydrofolate + L-Methionine (R00946, EC 2.1.1.13). Catalysed by 5-methyltetrahydrofolate--homocysteine methyltransferase: KR49_02130.
  2-(2'-Methylthio)ethylmalic acid <=> 3-(2'-Methylthio)ethylmalic acid (R08620, EC 4.2.1.170). Catalysed by 3-isopropylmalate/(R)-2-methylmalate dehydratase large subunit: KR49_10255.
  2-Oxo-5-methylthiopentanoic acid <=> Homomethionine. 2-Oxo-5-methylthiopentanoic acid + L-Amino acid <=> Homomethionine + 2-Oxo acid (R08622, EC 2.6.1.-). Catalysed by branched-chain amino acid aminotransferase: KR49_02125.
  2-Phospho-D-glycerate <=> Phosphoenolpyruvate. 2-Phospho-D-glycerate <=> Phosphoenolpyruvate + H2O (R00658, EC 4.2.1.11). Catalysed by enolase 1/2/3: eno (KR49_08020).
  2-Phospho-D-glycerate <=> 3-Phospho-D-glycerate (R01518, EC 5.4.2.12). Catalysed by 2,3-bisphosphoglycerate-independent phosphoglycerate mutase: KR49_06160.
  Ammonia <=> L-Glutamine. L-Glutamine + H2O <=> L-Glutamate + Ammonia (R00256, EC 3.5.1.2, 6.3.5.5). Catalysed by carbamoyl-phosphate synthase large subunit: carB; carbamoyl-phosphate synthase small subunit: KR49_03155; phosphoribosylformylglycinamidine synthase subunit PurQ / glutaminase: KR49_04415.
  L-Proline <=> (S)-1-Pyrroline-5-carboxylate. L-Proline + NAD+ <=> (S)-1-Pyrroline-5-carboxylate + NADH + H+ (R01248, EC 1.5.1.2). Catalysed by pyrroline-5-carboxylate reductase: KR49_05255.
  L-Proline <=> (S)-1-Pyrroline-5-carboxylate. L-Proline + NADP+ <=> (S)-1-Pyrroline-5-carboxylate + NADPH + H+ (R01251, EC 1.5.1.2). Catalysed by pyrroline-5-carboxylate reductase: KR49_05255.
  ATP + Glycerol <=> ADP + sn-Glycerol 3-phosphate (R00847, EC 2.7.1.30). Catalysed by glycerol kinase: KR49_11555.

This pathway is Biosynthesis of secondary metabolites - Synechococcus sp. KORDI-49.
KEGG pathway synr01110
